Pathway: DNA replication - Buchnera aphidicola Sg (Schizaphis graminum)
KEGG pathway bas03030
Organism: Buchnera aphidicola Sg (Schizaphis graminum) (Prokaryotes > Bacteria > Enterobacteria > Buchnera)
The steps and any description are KEGG's general ones. This genome's genes are matched to them by orthology.
Class: Genetic Information Processing > Replication and repair

[Genes]
  dnaQ (BUsg_240): DNA polymerase III epsilon chain [K02342; EC 2.7.7.7]
  dnaE (BUsg_233): DNA polymerase III alpha chain [K02337; EC 2.7.7.7]
  dnaX (BUsg_466): DNA polymerase III subunit tau [K02343; EC 2.7.7.7]
  holB (BUsg_342): DNA polymerase III delta' subunit [K02341; EC 2.7.7.7]
  holA (BUsg_430): DNA polymerase III delta subunit [K02340; EC 2.7.7.7]
  dnaN (BUsg_011): DNA polymerase III beta chain [K02338; EC 2.7.7.7]
  dnaB (BUsg_528): replicative DNA helicase [K02314; EC 5.6.2.3]
  dnaG (BUsg_053): DNA primase [K02316; EC 2.7.7.101]
  ssb (BUsg_527): single-strand binding protein [K03111]
  rnhA (BUsg_239): ribonuclease H [K03469; EC 3.1.26.4]
